Propanoate metabolism - Brucella melitensis ATCC 23457
KEGG pathway bmi00640
Organism: Brucella melitensis ATCC 23457 (Prokaryotes > Bacteria > Alphaproteobacteria > Brucella)
Genes are placed on KEGG's reference pathway by orthology. The organism may not use every step.
Class: Metabolism > Carbohydrate metabolism

[Propanoyl-CoA metabolism, propanoyl-CoA => succinyl-CoA (module M00741, partly present)]
1. Propanoyl-CoA => (S)-Methylmalonyl-CoA. ATP + Propanoyl-CoA + HCO3- <=> ADP + Orthophosphate + (S)-Methylmalonyl-CoA (R01859, EC 6.4.1.3). Catalysed by propionyl-CoA carboxylase alpha subunit: BMEA_A1233.
2. (S)-Methylmalonyl-CoA <=> (R)-Methylmalonyl-CoA. (R)-Methylmalonyl-CoA <=> (S)-Methylmalonyl-CoA (R02765, EC 5.1.99.1). Catalysed by methylmalonyl-CoA/ethylmalonyl-CoA epimerase: mce (BMEA_A0860).
3. (R)-Methylmalonyl-CoA <=> Succinyl-CoA (R00833, EC 5.4.99.2). Catalysed by methylmalonyl-CoA mutase: BMEA_A1234.

[Further reactions]
  Propanoyl-CoA <=> Propenoyl-CoA. Electron-transferring flavoprotein + Propanoyl-CoA <=> Reduced electron-transferring flavoprotein + Propenoyl-CoA (R04432, EC 1.3.8.1). Catalysed by butyryl-CoA dehydrogenase: BMEA_B0426.
  Propenoyl-CoA <=> 3-Hydroxypropionyl-CoA. 3-Hydroxypropionyl-CoA <=> Propenoyl-CoA + H2O (R03045, EC 4.2.1.17). Catalysed by enoyl-CoA hydratase: BMEA_A2245, BMEA_B0222, BMEA_B1089; 3-hydroxyacyl-CoA dehydrogenase / enoyl-CoA hydratase / 3-hydroxybutyryl-CoA epimerase: BMEA_B0772.
  3-Oxopropanoate => Acetyl-CoA. 3-Oxopropanoate + CoA + NAD+ <=> Acetyl-CoA + CO2 + NADH + H+ (R00705, EC 1.2.1.18, 1.2.1.27). Catalysed by malonate-semialdehyde dehydrogenase (acetylating) / methylmalonate-semialdehyde dehydrogenase: mmsA (BMEA_A1881).
  3-Oxopropanoate => Acetyl-CoA. 3-Oxopropanoate + CoA + NADP+ <=> Acetyl-CoA + CO2 + NADPH + H+ (R00706, EC 1.2.1.18). Catalysed by malonate-semialdehyde dehydrogenase (acetylating) / methylmalonate-semialdehyde dehydrogenase: mmsA.
  (Z)-But-2-ene-1,2,3-tricarboxylate <=> (2S,3R)-3-Hydroxybutane-1,2,3-tricarboxylate. (2S,3R)-3-Hydroxybutane-1,2,3-tricarboxylate <=> (Z)-But-2-ene-1,2,3-tricarboxylate + H2O (R04425, EC 4.2.1.99). Catalysed by aconitate hydratase A / 2-methylisocitrate dehydratase: acnA (BMEA_A0098).
  (2S,3R)-3-Hydroxybutane-1,2,3-tricarboxylate <=> Succinate. (2S,3R)-3-Hydroxybutane-1,2,3-tricarboxylate <=> Pyruvate + Succinate (R00409, EC 4.1.3.30). Catalysed by isocitrate/methylisocitrate lyase: aceA (BMEA_A1667).
  Propanoyl-CoA <=> Propionyladenylate. Propionyladenylate + CoA <=> AMP + Propanoyl-CoA (R00926, EC 6.2.1.1, 6.2.1.17). Catalysed by acetyl-CoA synthetase: acsA (BMEA_A1861); propionyl-CoA synthetase: BMEA_A1784.
  Propionyladenylate <=> Propanoate. ATP + Propanoate <=> Diphosphate + Propionyladenylate (R01354, EC 6.2.1.1, 6.2.1.17). Catalysed by acetyl-CoA synthetase: acsA; propionyl-CoA synthetase: BMEA_A1784.
  Thiamin diphosphate + 2-Oxobutanoate => 2-(alpha-Hydroxypropyl)thiamine diphosphate. 2-Oxobutanoate + Thiamin diphosphate <=> 2-(alpha-Hydroxypropyl)thiamine diphosphate + CO2 (R10996, EC 1.2.4.4). Catalysed by 2-oxoisovalerate dehydrogenase E1 component subunit alpha: BMEA_B0497; 2-oxoisovalerate dehydrogenase E1 component subunit beta: BMEA_B0498; 2-oxoisovalerate dehydrogenase E1 component: BMEA_B1091.
  2-(alpha-Hydroxypropyl)thiamine diphosphate + Enzyme N6-(lipoyl)lysine <=> Enzyme N6-(S-propyldihydrolipoyl)lysine + Thiamin diphosphate (R10997, EC 1.2.4.4). Catalysed by 2-oxoisovalerate dehydrogenase E1 component subunit alpha: BMEA_B0497; 2-oxoisovalerate dehydrogenase E1 component subunit beta: BMEA_B0498; 2-oxoisovalerate dehydrogenase E1 component: BMEA_B1091.
  Enzyme N6-(S-propyldihydrolipoyl)lysine => Enzyme N6-(dihydrolipoyl)lysine + Propanoyl-CoA. Propanoyl-CoA + Enzyme N6-(dihydrolipoyl)lysine <=> CoA + Enzyme N6-(S-propyldihydrolipoyl)lysine (R10998, EC 2.3.1.168). Catalysed by 2-oxoisovalerate dehydrogenase E2 component (dihydrolipoyl transacylase): BMEA_B0499.
  Enzyme N6-(dihydrolipoyl)lysine => Enzyme N6-(lipoyl)lysine. Enzyme N6-(dihydrolipoyl)lysine + NAD+ <=> Enzyme N6-(lipoyl)lysine + NADH + H+ (R07618, EC 1.8.1.4). Catalysed by dihydrolipoyl dehydrogenase: lpdA (BMEA_A1171), lpdA (BMEA_A1975), lpdA (BMEA_B0500).
  Propanoate <=> Propanoyl-CoA. Acetyl-CoA + Propanoate <=> Acetate + Propanoyl-CoA (R00928, EC 2.8.3.1). Catalysed by propionate CoA-transferase: BMEA_A2108.
  Propanoate <=> Propanoyl phosphate. ATP + Propanoate <=> ADP + Propanoyl phosphate (R01353, EC 2.7.2.1). Catalysed by acetate kinase: ackA (BMEA_B0367).
  3-Oxopropanoate <=> beta-Alanine. L-Alanine + 3-Oxopropanoate <=> Pyruvate + beta-Alanine (R00907, EC 2.6.1.18). Catalysed by beta-alanine--pyruvate transaminase: BMEA_B0909.
  Acetyl-CoA => Malonyl-CoA. ATP + Acetyl-CoA + HCO3- <=> ADP + Orthophosphate + Malonyl-CoA (R00742, EC 6.4.1.2). Catalysed by acetyl-CoA carboxylase, biotin carboxylase subunit: accC (BMEA_A0945); acetyl-CoA carboxylase carboxyl transferase subunit alpha: accA (BMEA_A2092); acetyl-CoA carboxylase carboxyl transferase subunit beta: accD (BMEA_A2167); acetyl-CoA carboxylase biotin carboxyl carrier protein: accB (BMEA_A0946).
  (S)-Methylmalonate semialdehyde => Propanoyl-CoA. (S)-Methylmalonate semialdehyde + CoA + NAD+ <=> Propanoyl-CoA + CO2 + NADH + H+ (R00935, EC 1.2.1.27). Catalysed by malonate-semialdehyde dehydrogenase (acetylating) / methylmalonate-semialdehyde dehydrogenase: mmsA.
  Succinate <=> Succinyl-CoA. ATP + Succinate + CoA <=> ADP + Orthophosphate + Succinyl-CoA (R00405, EC 6.2.1.5). Catalysed by succinyl-CoA synthetase alpha subunit: BMEA_A1982; succinyl-CoA synthetase beta subunit: BMEA_A1983.
  Glycerone phosphate => Methylglyoxal. Glycerone phosphate <=> Methylglyoxal + Orthophosphate (R01016, EC 4.2.3.3). Catalysed by methylglyoxal synthase: mgsA (BMEA_B1033).
  (S)-Lactate <=> Lactoyl-CoA. Lactoyl-CoA + Propanoate <=> (S)-Lactate + Propanoyl-CoA (R01449, EC 2.8.3.1). Catalysed by propionate CoA-transferase: BMEA_A2108.
